Other Amino Acid Metabolism in an organism or community that the file does not name
Subsystem of lane122s000523_bin.1.p (franciscozorrilla/soil_auxo), a genome-scale metabolic model of an organism or community that the file does not name. It holds 3 reactions and 2 genes.
The model file names no subsystems; reactions are grouped by the subsystem or pathway that their identifiers have in BiGG, VMH, KEGG or MetaCyc, so a group may be only a fragment of its pathway.

1. Choline dehydrogenase (CHOLD), EC 1.1.1.1
   Choline + NAD+ -> Betaine aldehyde + H+ + NADH  (cytosol)
   Rhea 33051, 33052; KEGG R08557; MetaNetX MNXR96697

2. D amino acid oxidase (DALAOX), EC 1.4.3.19, 1.4.3.3
   D-Alanine + H2O + O2 -> Hydrogen peroxide + Ammonium + Pyruvate  (cytosol)
   Genes: NODE_1_length_613328_cov_128_653889_416
   Rhea 22688, 22689; KEGG R05861; MetaNetX MNXR97134

3. G glutamyltransferase (GTMLT), EC 2.3.2.2
   L-Alanine + Reduced glutathione -> Cys Gly + 5 L Glutamyl L alanine  (cytosol)
   Genes: NODE_2_length_364811_cov_120_448743_290
   MetaNetX MNXR100451

Genes: NODE_1_length_613328_cov_128_653889_416, NODE_2_length_364811_cov_120_448743_290